# Sulfur cycle - Pusillimonas sp. T7-7
KEGG pathway put01320
Organism: Pusillimonas sp. T7-7 (Prokaryotes > Bacteria > Betaproteobacteria > Pusillimonas)
The steps and any description are KEGG's general ones. This genome's genes are matched to them by orthology.
Only part of this genome's gene assignments is listed here.
Class: Pathway map

Sulfur is one of the six most common chemical elements CHNOPS that constitute living organisms. This map shows a biogeochemical cycle of sulfur compounds and how different microorganisms are responsible for chemical transformations under different environments including atmospheric, hydrospheric and lithospheric environments. Details of chemical reactions and responsible enzymes are shown in map00920 for Sulfur metabolism. Here chemical transformations are represented by KEGG modules, including sulfur reduction from elemental sulfur to hydrogen sulfide by sulfur-reducing bacteria and archaea, sulfide oxidation from hydrogen sulfide to elemental sulfur by sulfur-oxidizing phototrophs, sulfur oxidataion from thiosulfate to sulfate by sulfur-oxidizing chemotrophs, dissimilatory sulfate reduction by sulfate-reducing bacteria and archaea, and assimilatory sulfate reduction by both prokaryotes and eukaryotes excluding animals.

## Assimilatory sulfate reduction, sulfate => H2S (module M00176, partly present)
1. Sulfate => Adenylyl sulfate. ATP + Sulfate <=> Diphosphate + Adenylyl sulfate (R00529, EC 2.7.7.4). Catalysed by sulfate adenylyltransferase subunit 1: PT7_2586; sulfate adenylyltransferase subunit 2: PT7_2587.
2. Adenylyl sulfate => 3'-Phosphoadenylyl sulfate. Reaction R00509.
3. 3'-Phosphoadenylyl sulfate => Sulfite. Thioredoxin + 3'-Phosphoadenylyl sulfate <=> Thioredoxin disulfide + Sulfite + Adenosine 3',5'-bisphosphate (R02021, EC 1.8.4.8). Catalysed by phosphoadenosine phosphosulfate reductase: PT7_2588.
4. Sulfite => Hydrogen sulfide. Hydrogen sulfide + 3 NADP+ + 3 H2O <=> Sulfite + 3 NADPH + 3 H+ (R00858, EC 1.8.1.2). Catalysed by sulfite reductase (NADPH) flavoprotein alpha-component: PT7_0174; sulfite reductase (NADPH) hemoprotein beta-component: PT7_0173.
